Lactobacillus kunkeei strain LAko (Tjmoutinho/Lactobacillus): Glycerophospholipid metabolism
Organism: Apilactobacillus kunkeei
9 reactions and 7 genes.
The model file names no subsystems; reactions are grouped by the subsystem or pathway that their identifiers have in BiGG, VMH, KEGG or MetaCyc, so a group may be only a fragment of its pathway.

- H2O + Glycerophosphocholine -> H+ + Glycerol-3-phosphate + Choline in the cytosol. sn-Glycero-3-phosphocholine glycerophosphohydrolase (EC 3.1.4.2, 3.1.4.46), encoded by 148814_._8_._peg_._1287.
- NADP + Glycerol-3-phosphate <-> NADPH + H+ + Glycerone-phosphate in the cytosol. sn-Glycerol-3-phosphate:NADP+ 2-oxidoreductase (EC 1.1.1.94), encoded by 148814_._8_._peg_._407 or 148814_._8_._peg_._407.
- NAD + Glycerol-3-phosphate <-> NADH + H+ + Glycerone-phosphate in the cytosol. sn-Glycerol-3-phosphate:NAD+ 2-oxidoreductase (EC 1.1.1.8, 1.1.1.94), encoded by 148814_._8_._peg_._407 or 148814_._8_._peg_._407.
- Glycerone-phosphate + Acyl-CoA <-> CoA + Acylglycerone phosphate in the cytosol. Acyl-CoA:glycerone-phosphate O-acyltransferase (EC 2.3.1.42), encoded by 148814_._8_._peg_._1368.
- H2O + Glycerophosphoethanolamine <-> H+ + Glycerol-3-phosphate + Aminoethanol in the cytosol. sn-Glycero-3-phosphoethanolamine glycerophosphohydrolase (EC 3.1.4.2, 3.1.4.46), encoded by 148814_._8_._peg_._1287.
- CTP + Glycerol-3-phosphate <-> PPi + CDPglycerol in the cytosol. CTP:sn-glycerol-3-phosphate cytidylyltransferase (EC 2.7.7.39), encoded by 148814_._8_._peg_._933.
- Aminoethanol <-> NH3 + Acetaldehyde in the cytosol. ethanolamine ammonia-lyase (acetaldehyde-forming) (EC 4.3.1.7), encoded by 148814_._8_._peg_._239.
- ATP + Choline <-> ADP + H+ + Phosphocholine in the cytosol. ATP:choline phosphotransferase (EC 2.7.1.32), encoded by 148814_._8_._peg_._674.
- CTP + Phosphoethanolamine <-> PPi + CDPethanolamine in the cytosol. CTP:ethanolamine-phosphate cytidylyltransferase (EC 2.7.7.14), encoded by 148814_._8_._peg_._629.